Pentose phosphate pathway in an organism or community that the file does not name
Subsystem of MEint885 (joshamilton/Hamilton_acI_2017), a genome-scale metabolic model of an organism or community that the file does not name. It holds 4 reactions and 5 genes.
The model file names no subsystems; reactions are grouped by the subsystem or pathway that their identifiers have in BiGG, VMH, KEGG or MetaCyc, so a group may be only a fragment of its pathway.

1. Sedoheptulose-7-phosphate:D-glyceraldehyde-3-phosphate, EC 2.2.1.1
   Glyceraldehyde3-phosphate + Sedoheptulose7-phosphate <-> ribose-5-phosphate + D-Xylulose5-phosphate  (cytosol)
   Genes: MEint885_CDS_915

2. ATP:D-ribose-5-phosphate pyrophosphotransferase, EC 2.7.6.1
   ribose-5-phosphate <-> PRPP  (cytosol)
   Genes: MEint885_CDS_1042 or MEint885_CDS_1652

3. D-Ribulose-5-phosphate 3-epimerase, EC 5.1.3.1
   D-Ribulose5-phosphate <-> D-Xylulose5-phosphate  (cytosol)
   Genes: MEint885_CDS_1567

4. Sedoheptulose-7-phosphate:D-glyceraldehyde-3-phosphate, EC 2.2.1.2
   Glyceraldehyde3-phosphate + Sedoheptulose7-phosphate <-> D-fructose-6-phosphate + D-Erythrose4-phosphate  (cytosol)
   Genes: MEint885_CDS_914